One subsystem of Lactobacillus fermentum NB-22 (Tjmoutinho/Lactobacillus), a genome-scale metabolic model of Limosilactobacillus fermentum: 3 reactions and 1 gene.
The model file names no subsystems; reactions are grouped by the subsystem or pathway that their identifiers have in BiGG, VMH, KEGG or MetaCyc, so a group may be only a fragment of its pathway.

1. GTP 7,8-8,9-dihydrolase, EC 3.5.4.16
   H2O + GTP => Formate + H+ + 7,8-Dihydroneopterin 3'-triphosphate  (cytosol)
   Genes: 1408443_._3_._peg_._1618

2. 1,4-dihydroxy-2-naphthoate octaprenyltransferase, EC 2.5.1.74
   1-4-Dihydroxy-2-naphthoate + Farnesylfarnesylgeraniol => CO2 + PPi + 2-Demethylmenaquinol 8  (cytosol)

3. S-adenosylmethione:2-demthylmenaquinole methyltransferase (menaquinone 8), EC 2.1.1.163
   S-Adenosyl-L-methionine + 2-Demethylmenaquinol 8 => S-Adenosyl-homocysteine + H+ + Menaquinol 8  (cytosol)

Subsystem: superpathway of chorismate metabolism